Propanoate metabolism in an organism or community that the file does not name
Subsystem of P3_A8 (Mvgnu/glyclact), a genome-scale metabolic model of an organism or community that the file does not name. It holds 3 reactions and 1 gene.
The model file names no subsystems; reactions are grouped by the subsystem or pathway that their identifiers have in BiGG, VMH, KEGG or MetaCyc, so a group may be only a fragment of its pathway.

1. Acetyl-CoA synthase (propionate) (ACS2), EC 6.2.1.17
   ATP + CoA + Propionate (n-C3:0) => AMP + Propanoyl-CoA + Diphosphate  (cytosol)
   Genes: LAMEPOGC_02543
   MetaNetX MNXR95222

2. PPNDH2
   FAD + Propanoyl-CoA <=> FADH2 + Propenoyl-CoA  (cytosol)

3. (S)-Methylmalonate semialdehyde:NAD+ oxidoreductase (CoA-propanoylating) (MMTSAO), EC 1.2.1.27
   CoA + (S)-Methylmalonate semialdehyde + NAD+ => CO2 + NADH + Propanoyl-CoA  (cytosol)
   Rhea 31047, 31048; KEGG R00935; MetaNetX MNXR101666